Pathway: Glycerolipid metabolism - Xylella fastidiosa Temecula1
KEGG pathway xft00561
Organism: Xylella fastidiosa Temecula1 (Prokaryotes > Bacteria > other Gammaproteobacteria > Xylella)
Projected from a reference pathway through KEGG orthologs, so not all of it need apply to this organism.
Class: Metabolism > Lipid metabolism

[Acylglycerol degradation (module M00098, partly present)]
Step 1: Triacylglycerol => 1,2-Diacyl-sn-glycerol. Triacylglycerol + H2O <=> 1,2-Diacyl-sn-glycerol + Fatty acid (R02250, EC 3.1.1.3). Catalysed by triacylglycerol lipase: lip (PD_0465).
Step 2: 1,2-Diacyl-sn-glycerol => 1-Acylglycerol. 1,2-Diacyl-sn-glycerol + H2O <=> 1-Acylglycerol + Fatty acid (R02687, EC 3.1.1.3). Catalysed by triacylglycerol lipase: lip.
Step 3: 1-Acylglycerol => Glycerol. Reaction R01351. No gene is listed for this step.

[Further reactions]
- sn-Glycerol 3-phosphate => 1-Acyl-sn-glycerol 3-phosphate. sn-Glycerol 3-phosphate + Acyl-CoA <=> 1-Acyl-sn-glycerol 3-phosphate + CoA (R00851, EC 2.3.1.15). Catalysed by glycerol-3-phosphate O-acyltransferase: plsB (PD_0316).
- Glycerol => sn-Glycerol 3-phosphate. ATP + Glycerol <=> ADP + sn-Glycerol 3-phosphate (R00847, EC 2.7.1.30). Catalysed by glycerol kinase: glpK (PD_1304).
- 1,2-Diacyl-sn-glycerol => Phosphatidate. ATP + 1,2-Diacyl-sn-glycerol <=> ADP + Phosphatidate (R02240, EC 2.7.1.107). Catalysed by diacylglycerol kinase (ATP): dgkA (PD_1366).
- Glycerol <=> D-Glyceraldehyde. Glycerol + NADP+ <=> D-Glyceraldehyde + NADPH + H+ (R01041, EC 1.1.1.2). Catalysed by alcohol dehydrogenase (NADP+): adhP (PD_0423), yahK (PD_1406).
